One subsystem of Model Exported from COBRA Toolbox (emilpaulitz/PCM), a genome-scale metabolic model of Arabidopsis thaliana: 7 reactions and 55 genes.

1. superoxide:superoxide oxidoreductase, EC 1.15.1.1
   2 H+, proton + 2 Superoxide <-> O2, oxygen + Hydrogen peroxide  (chloroplast)
   Genes: LOC113273787 or LOC113282580 or LOC113303910 or LOC113310947

2. Mehler reaction, oxygen reduction from PSI, EC 1.97.1.12
   O2, oxygen + Reduced ferredoxin -> Oxidized ferredoxin + Superoxide  (chloroplast)
   Genes: (psaB_GeneID:26895694_photosystem_I_P700_chlorophyll_a_apoprotein_A2 and psaA_GeneID:26895695_photosystem_I_P700_chlorophyll_a_apoprotein_A1 and psaI_GeneID:26895711_photosystem_I_subunit_VIII and psaJ_GeneID:26895723_photosystem_I_subunit_IX and psaC_GeneID:26895767_photosystem_I_subunit_VII and PSAD-2 and PSAO and (lcl_NC_039358.1_prot_XP_026383947.1_528 or lcl_NC_039363.1_prot_XP_026397078.1_6008) and (lcl_NC_039360.1_prot_XP_026454618.1_1412 or lcl_NC_039362.1_prot_XP_026387620.1_3347) and PSAH2 and PSAG and lcl_NC_039367.1_prot_XP_026421565.1_1172 and PSI-P and (lcl_NC_039358.1_prot_XP_026419611.1_6620 or lcl_NC_039362.1_prot_XP_026389162.1_5662) and PSAN) or (psaB_GeneID:26895694_photosystem_I_P700_chlorophyll_a_apoprotein_A2 and psaA_GeneID:26895695_photosystem_I_P700_chlorophyll_a_apoprotein_A1 and psaI_GeneID:26895711_photosystem_I_subunit_VIII and psaJ_GeneID:26895723_photosystem_I_subunit_IX and psaC_GeneID:26895767_photosystem_I_subunit_VII and PSAD-2 and PSAO and (lcl_NC_039358.1_prot_XP_026383947.1_528 or lcl_NC_039363.1_prot_XP_026397078.1_6008) and (lcl_NC_039360.1_prot_XP_026454618.1_1412 or lcl_NC_039362.1_prot_XP_026387620.1_3347) and PSAG and lcl_NC_039367.1_prot_XP_026421565.1_1172 and PSI-P and PSAH-1 and (lcl_NC_039358.1_prot_XP_026419611.1_6620 or lcl_NC_039362.1_prot_XP_026389162.1_5662) and PSAN) or (psaB_GeneID:26895694_photosystem_I_P700_chlorophyll_a_apoprotein_A2 and psaA_GeneID:26895695_photosystem_I_P700_chlorophyll_a_apoprotein_A1 and psaI_GeneID:26895711_photosystem_I_subunit_VIII and psaJ_GeneID:26895723_photosystem_I_subunit_IX and psaC_GeneID:26895767_photosystem_I_subunit_VII and PSAD-2 and PSAO and (lcl_NC_039358.1_prot_XP_026383947.1_528 or lcl_NC_039363.1_prot_XP_026397078.1_6008) and (lcl_NC_039360.1_prot_XP_026454618.1_1412 or lcl_NC_039362.1_prot_XP_026387620.1_3347) and PSAH2 and PSAG and PSI-P and (lcl_NC_039358.1_prot_XP_026419611.1_6620 or lcl_NC_039362.1_prot_XP_026389162.1_5662) and PSAE-1 and PSAN) or (psaB_GeneID:26895694_photosystem_I_P700_chlorophyll_a_apoprotein_A2 and psaA_GeneID:26895695_photosystem_I_P700_chlorophyll_a_apoprotein_A1 and psaI_GeneID:26895711_photosystem_I_subunit_VIII and psaJ_GeneID:26895723_photosystem_I_subunit_IX and psaC_GeneID:26895767_photosystem_I_subunit_VII and PSAO and (lcl_NC_039358.1_prot_XP_026383947.1_528 or lcl_NC_039363.1_prot_XP_026397078.1_6008) and (lcl_NC_039360.1_prot_XP_026454618.1_1412 or lcl_NC_039362.1_prot_XP_026387620.1_3347) and PSAH2 and PSAG and lcl_NC_039367.1_prot_XP_026421565.1_1172 and PSI-P and lcl_NC_039359.1_prot_XP_026446484.1_782 and (lcl_NC_039358.1_prot_XP_026419611.1_6620 or lcl_NC_039362.1_prot_XP_026389162.1_5662) and PSAN) or (psaB_GeneID:26895694_photosystem_I_P700_chlorophyll_a_apoprotein_A2 and psaA_GeneID:26895695_photosystem_I_P700_chlorophyll_a_apoprotein_A1 and psaI_GeneID:26895711_photosystem_I_subunit_VIII and psaJ_GeneID:26895723_photosystem_I_subunit_IX and psaC_GeneID:26895767_photosystem_I_subunit_VII and PSAD-2 and PSAO and (lcl_NC_039358.1_prot_XP_026383947.1_528 or lcl_NC_039363.1_prot_XP_026397078.1_6008) and (lcl_NC_039360.1_prot_XP_026454618.1_1412 or lcl_NC_039362.1_prot_XP_026387620.1_3347) and PSAG and PSI-P and PSAH-1 and (lcl_NC_039358.1_prot_XP_026419611.1_6620 or lcl_NC_039362.1_prot_XP_026389162.1_5662) and PSAE-1 and PSAN) or (psaB_GeneID:26895694_photosystem_I_P700_chlorophyll_a_apoprotein_A2 and psaA_GeneID:26895695_photosystem_I_P700_chlorophyll_a_apoprotein_A1 and psaI_GeneID:26895711_photosystem_I_subunit_VIII and psaJ_GeneID:26895723_photosystem_I_subunit_IX and psaC_GeneID:26895767_photosystem_I_subunit_VII and PSAO and (lcl_NC_039358.1_prot_XP_026383947.1_528 or lcl_NC_039363.1_prot_XP_026397078.1_6008) and (lcl_NC_039360.1_prot_XP_026454618.1_1412 or lcl_NC_039362.1_prot_XP_026387620.1_3347) and PSAG and lcl_NC_039367.1_prot_XP_026421565.1_1172 and PSI-P and PSAH-1 and lcl_NC_039359.1_prot_XP_026446484.1_782 and (lcl_NC_039358.1_prot_XP_026419611.1_6620 or lcl_NC_039362.1_prot_XP_026389162.1_5662) and PSAN) or (psaB_GeneID:26895694_photosystem_I_P700_chlorophyll_a_apoprotein_A2 and psaA_GeneID:26895695_photosystem_I_P700_chlorophyll_a_apoprotein_A1 and psaI_GeneID:26895711_photosystem_I_subunit_VIII and psaJ_GeneID:26895723_photosystem_I_subunit_IX and psaC_GeneID:26895767_photosystem_I_subunit_VII and PSAO and (lcl_NC_039358.1_prot_XP_026383947.1_528 or lcl_NC_039363.1_prot_XP_026397078.1_6008) and (lcl_NC_039360.1_prot_XP_026454618.1_1412 or lcl_NC_039362.1_prot_XP_026387620.1_3347) and PSAH2 and PSAG and PSI-P and lcl_NC_039359.1_prot_XP_026446484.1_782 and (lcl_NC_039358.1_prot_XP_026419611.1_6620 or lcl_NC_039362.1_prot_XP_026389162.1_5662) and PSAE-1 and PSAN) or (psaB_GeneID:26895694_photosystem_I_P700_chlorophyll_a_apoprotein_A2 and psaA_GeneID:26895695_photosystem_I_P700_chlorophyll_a_apoprotein_A1 and psaI_GeneID:26895711_photosystem_I_subunit_VIII and psaJ_GeneID:26895723_photosystem_I_subunit_IX and psaC_GeneID:26895767_photosystem_I_subunit_VII and PSAO and (lcl_NC_039358.1_prot_XP_026383947.1_528 or lcl_NC_039363.1_prot_XP_026397078.1_6008) and (lcl_NC_039360.1_prot_XP_026454618.1_1412 or lcl_NC_039362.1_prot_XP_026387620.1_3347) and PSAG and PSI-P and PSAH-1 and lcl_NC_039359.1_prot_XP_026446484.1_782 and (lcl_NC_039358.1_prot_XP_026419611.1_6620 or lcl_NC_039362.1_prot_XP_026389162.1_5662) and PSAE-1 and PSAN)

3. photosystem I, EC 1.97.1.12
   Oxidized ferredoxin + Photon + Reduced plastocyanin -> Reduced ferredoxin + Oxidized plastocyanin  (chloroplast)
   Genes: (psaB_GeneID:26895694_photosystem_I_P700_chlorophyll_a_apoprotein_A2 and psaA_GeneID:26895695_photosystem_I_P700_chlorophyll_a_apoprotein_A1 and psaI_GeneID:26895711_photosystem_I_subunit_VIII and psaJ_GeneID:26895723_photosystem_I_subunit_IX and psaC_GeneID:26895767_photosystem_I_subunit_VII and PSAD-2 and PSAO and (lcl_NC_039358.1_prot_XP_026383947.1_528 or lcl_NC_039363.1_prot_XP_026397078.1_6008) and (lcl_NC_039360.1_prot_XP_026454618.1_1412 or lcl_NC_039362.1_prot_XP_026387620.1_3347) and PSAH2 and PSAG and lcl_NC_039367.1_prot_XP_026421565.1_1172 and PSI-P and (lcl_NC_039358.1_prot_XP_026419611.1_6620 or lcl_NC_039362.1_prot_XP_026389162.1_5662) and PSAN) or (psaB_GeneID:26895694_photosystem_I_P700_chlorophyll_a_apoprotein_A2 and psaA_GeneID:26895695_photosystem_I_P700_chlorophyll_a_apoprotein_A1 and psaI_GeneID:26895711_photosystem_I_subunit_VIII and psaJ_GeneID:26895723_photosystem_I_subunit_IX and psaC_GeneID:26895767_photosystem_I_subunit_VII and PSAD-2 and PSAO and (lcl_NC_039358.1_prot_XP_026383947.1_528 or lcl_NC_039363.1_prot_XP_026397078.1_6008) and (lcl_NC_039360.1_prot_XP_026454618.1_1412 or lcl_NC_039362.1_prot_XP_026387620.1_3347) and PSAG and lcl_NC_039367.1_prot_XP_026421565.1_1172 and PSI-P and PSAH-1 and (lcl_NC_039358.1_prot_XP_026419611.1_6620 or lcl_NC_039362.1_prot_XP_026389162.1_5662) and PSAN) or (psaB_GeneID:26895694_photosystem_I_P700_chlorophyll_a_apoprotein_A2 and psaA_GeneID:26895695_photosystem_I_P700_chlorophyll_a_apoprotein_A1 and psaI_GeneID:26895711_photosystem_I_subunit_VIII and psaJ_GeneID:26895723_photosystem_I_subunit_IX and psaC_GeneID:26895767_photosystem_I_subunit_VII and PSAD-2 and PSAO and (lcl_NC_039358.1_prot_XP_026383947.1_528 or lcl_NC_039363.1_prot_XP_026397078.1_6008) and (lcl_NC_039360.1_prot_XP_026454618.1_1412 or lcl_NC_039362.1_prot_XP_026387620.1_3347) and PSAH2 and PSAG and PSI-P and (lcl_NC_039358.1_prot_XP_026419611.1_6620 or lcl_NC_039362.1_prot_XP_026389162.1_5662) and PSAE-1 and PSAN) or (psaB_GeneID:26895694_photosystem_I_P700_chlorophyll_a_apoprotein_A2 and psaA_GeneID:26895695_photosystem_I_P700_chlorophyll_a_apoprotein_A1 and psaI_GeneID:26895711_photosystem_I_subunit_VIII and psaJ_GeneID:26895723_photosystem_I_subunit_IX and psaC_GeneID:26895767_photosystem_I_subunit_VII and PSAO and (lcl_NC_039358.1_prot_XP_026383947.1_528 or lcl_NC_039363.1_prot_XP_026397078.1_6008) and (lcl_NC_039360.1_prot_XP_026454618.1_1412 or lcl_NC_039362.1_prot_XP_026387620.1_3347) and PSAH2 and PSAG and lcl_NC_039367.1_prot_XP_026421565.1_1172 and PSI-P and lcl_NC_039359.1_prot_XP_026446484.1_782 and (lcl_NC_039358.1_prot_XP_026419611.1_6620 or lcl_NC_039362.1_prot_XP_026389162.1_5662) and PSAN) or (psaB_GeneID:26895694_photosystem_I_P700_chlorophyll_a_apoprotein_A2 and psaA_GeneID:26895695_photosystem_I_P700_chlorophyll_a_apoprotein_A1 and psaI_GeneID:26895711_photosystem_I_subunit_VIII and psaJ_GeneID:26895723_photosystem_I_subunit_IX and psaC_GeneID:26895767_photosystem_I_subunit_VII and PSAD-2 and PSAO and (lcl_NC_039358.1_prot_XP_026383947.1_528 or lcl_NC_039363.1_prot_XP_026397078.1_6008) and (lcl_NC_039360.1_prot_XP_026454618.1_1412 or lcl_NC_039362.1_prot_XP_026387620.1_3347) and PSAG and PSI-P and PSAH-1 and (lcl_NC_039358.1_prot_XP_026419611.1_6620 or lcl_NC_039362.1_prot_XP_026389162.1_5662) and PSAE-1 and PSAN) or (psaB_GeneID:26895694_photosystem_I_P700_chlorophyll_a_apoprotein_A2 and psaA_GeneID:26895695_photosystem_I_P700_chlorophyll_a_apoprotein_A1 and psaI_GeneID:26895711_photosystem_I_subunit_VIII and psaJ_GeneID:26895723_photosystem_I_subunit_IX and psaC_GeneID:26895767_photosystem_I_subunit_VII and PSAO and (lcl_NC_039358.1_prot_XP_026383947.1_528 or lcl_NC_039363.1_prot_XP_026397078.1_6008) and (lcl_NC_039360.1_prot_XP_026454618.1_1412 or lcl_NC_039362.1_prot_XP_026387620.1_3347) and PSAG and lcl_NC_039367.1_prot_XP_026421565.1_1172 and PSI-P and PSAH-1 and lcl_NC_039359.1_prot_XP_026446484.1_782 and (lcl_NC_039358.1_prot_XP_026419611.1_6620 or lcl_NC_039362.1_prot_XP_026389162.1_5662) and PSAN) or (psaB_GeneID:26895694_photosystem_I_P700_chlorophyll_a_apoprotein_A2 and psaA_GeneID:26895695_photosystem_I_P700_chlorophyll_a_apoprotein_A1 and psaI_GeneID:26895711_photosystem_I_subunit_VIII and psaJ_GeneID:26895723_photosystem_I_subunit_IX and psaC_GeneID:26895767_photosystem_I_subunit_VII and PSAO and (lcl_NC_039358.1_prot_XP_026383947.1_528 or lcl_NC_039363.1_prot_XP_026397078.1_6008) and (lcl_NC_039360.1_prot_XP_026454618.1_1412 or lcl_NC_039362.1_prot_XP_026387620.1_3347) and PSAH2 and PSAG and PSI-P and lcl_NC_039359.1_prot_XP_026446484.1_782 and (lcl_NC_039358.1_prot_XP_026419611.1_6620 or lcl_NC_039362.1_prot_XP_026389162.1_5662) and PSAE-1 and PSAN) or (psaB_GeneID:26895694_photosystem_I_P700_chlorophyll_a_apoprotein_A2 and psaA_GeneID:26895695_photosystem_I_P700_chlorophyll_a_apoprotein_A1 and psaI_GeneID:26895711_photosystem_I_subunit_VIII and psaJ_GeneID:26895723_photosystem_I_subunit_IX and psaC_GeneID:26895767_photosystem_I_subunit_VII and PSAO and (lcl_NC_039358.1_prot_XP_026383947.1_528 or lcl_NC_039363.1_prot_XP_026397078.1_6008) and (lcl_NC_039360.1_prot_XP_026454618.1_1412 or lcl_NC_039362.1_prot_XP_026387620.1_3347) and PSAG and PSI-P and PSAH-1 and lcl_NC_039359.1_prot_XP_026446484.1_782 and (lcl_NC_039358.1_prot_XP_026419611.1_6620 or lcl_NC_039362.1_prot_XP_026389162.1_5662) and PSAE-1 and PSAN)

4. L-ascorbate:hydrogen-peroxide oxidoreductase, EC 1.11.1.11
   Hydrogen peroxide + Ascorbate -> 2 H2O, water + Dehydroascorbate  (chloroplast)
   Genes: LOC113356406 or lcl_NC_039360.1_prot_XP_026455312.1_2354 or lcl_NC_039360.1_prot_XP_026455313.1_2355

5. photosystem II, EC 1.10.3.9
   2 H2O, water [chloroplast] + 4 H+, proton [chloroplast] + 4 Photon [chloroplast] + 2 Plastoquinone-9 [chloroplast] -> O2, oxygen [chloroplast] + 2 Plastoquinol-9 [chloroplast] + 4 H+, proton [thylakoidLumen]
   Genes: (psbA_GeneID:26895662_photosystem_II_protein_D1 and psbK and psbI_GeneID:26895668_photosystem_II_protein_I and psbM_GeneID:26895682_photosystem_II_protein_M and psbD_GeneID:26895687_photosystem_II_protein_D2 and psbC_GeneID:26895688_photosystem_II_44_kDa_protein and psbZ_GeneID:26895690_photosystem_II_protein_Z and psbJ_GeneID:26895715_photosystem_II_protein_J and psbL_GeneID:26895716_photosystem_II_protein_L and psbF_GeneID:26895717_photosystem_II_protein_VI and psbE_GeneID:26895718_photosystem_II_protein_V and psbB_GeneID:26895729_photosystem_II_47_kDa_protein and psbT_GeneID:26895730_photosystem_II_protein_T and psbN_GeneID:26895731_photosystem_II_protein_N and psbH_GeneID:26895732_photosystem_II_protein_H and PSBP-1 and NPQ4 and PSBY and PSBR and PSBX and PSBW and PSBTN and (lcl_NC_039358.1_prot_XP_026400078.1_3444 or lcl_NC_039363.1_prot_XP_026394264.1_4546) and PSBQ-2) or (psbA_GeneID:26895662_photosystem_II_protein_D1 and psbK and psbI_GeneID:26895668_photosystem_II_protein_I and psbM_GeneID:26895682_photosystem_II_protein_M and psbD_GeneID:26895687_photosystem_II_protein_D2 and psbC_GeneID:26895688_photosystem_II_44_kDa_protein and psbZ_GeneID:26895690_photosystem_II_protein_Z and psbJ_GeneID:26895715_photosystem_II_protein_J and psbL_GeneID:26895716_photosystem_II_protein_L and psbF_GeneID:26895717_photosystem_II_protein_VI and psbE_GeneID:26895718_photosystem_II_protein_V and psbB_GeneID:26895729_photosystem_II_47_kDa_protein and psbT_GeneID:26895730_photosystem_II_protein_T and psbN_GeneID:26895731_photosystem_II_protein_N and psbH_GeneID:26895732_photosystem_II_protein_H and PSBP-1 and NPQ4 and PSBY and PSBR and PSBX and PSBW and PSBTN and (lcl_NC_039358.1_prot_XP_026400078.1_3444 or lcl_NC_039363.1_prot_XP_026394264.1_4546) and PSBQA) or (psbA_GeneID:26895662_photosystem_II_protein_D1 and psbK and psbI_GeneID:26895668_photosystem_II_protein_I and psbM_GeneID:26895682_photosystem_II_protein_M and psbD_GeneID:26895687_photosystem_II_protein_D2 and psbC_GeneID:26895688_photosystem_II_44_kDa_protein and psbZ_GeneID:26895690_photosystem_II_protein_Z and psbJ_GeneID:26895715_photosystem_II_protein_J and psbL_GeneID:26895716_photosystem_II_protein_L and psbF_GeneID:26895717_photosystem_II_protein_VI and psbE_GeneID:26895718_photosystem_II_protein_V and psbB_GeneID:26895729_photosystem_II_47_kDa_protein and psbT_GeneID:26895730_photosystem_II_protein_T and psbN_GeneID:26895731_photosystem_II_protein_N and psbH_GeneID:26895732_photosystem_II_protein_H and PSBP-1 and NPQ4 and PSBY and PSBR and PSBX and PSBW and PSBTN and PSBQ-2 and PSBO1) or (psbA_GeneID:26895662_photosystem_II_protein_D1 and psbK and psbI_GeneID:26895668_photosystem_II_protein_I and psbM_GeneID:26895682_photosystem_II_protein_M and psbD_GeneID:26895687_photosystem_II_protein_D2 and psbC_GeneID:26895688_photosystem_II_44_kDa_protein and psbZ_GeneID:26895690_photosystem_II_protein_Z and psbJ_GeneID:26895715_photosystem_II_protein_J and psbL_GeneID:26895716_photosystem_II_protein_L and psbF_GeneID:26895717_photosystem_II_protein_VI and psbE_GeneID:26895718_photosystem_II_protein_V and psbB_GeneID:26895729_photosystem_II_47_kDa_protein and psbT_GeneID:26895730_photosystem_II_protein_T and psbN_GeneID:26895731_photosystem_II_protein_N and psbH_GeneID:26895732_photosystem_II_protein_H and PSBP-1 and NPQ4 and PSBY and PSBR and PSBX and PSBW and PSBTN and PSBQA and PSBO1)

6. rxn02280, EC 1.11.1.11
   2 Monodehydroascorbate <-> Ascorbate + Dehydroascorbate  (chloroplast)
   Genes: LOC113356406 or lcl_NC_039360.1_prot_XP_026455312.1_2354 or lcl_NC_039360.1_prot_XP_026455313.1_2355

7. L-ascorbate peroxidase, EC 1.11.1.11
   Hydrogen peroxide + 2 Ascorbate -> 2 H2O, water + 2 Monodehydroascorbate  (chloroplast)
   Genes: LOC113356406 or lcl_NC_039360.1_prot_XP_026455312.1_2354 or lcl_NC_039360.1_prot_XP_026455313.1_2355

Subsystem: Water-water cycle